Alanine, aspartate and glutamate metabolism in an organism or community that the file does not name
Subsystem of TobliquusAS611_SEED_model (emilpaulitz/PCM), a genome-scale metabolic model of an organism or community that the file does not name. It holds 21 reactions and 24 genes.
The model file names no subsystems; reactions are grouped by the subsystem or pathway that their identifiers have in BiGG, VMH, KEGG or MetaCyc, so a group may be only a fragment of its pathway.

- 2-Oxoglutarate + L-Alanine <-> Pyruvate + L-Glutamate in the mitochondria_0. L-Alanine:2-oxoglutarate aminotransferase (EC 2.6.1.2), encoded by WOXY01001032.1 or WOXY01000501.1.
- L-Alanine + Glyoxalate <-> Pyruvate + Glycine in the mitochondria_0. L-Alanine:glyoxylate aminotransferase (EC 2.6.1.44), encoded by WOXY01000501.1.
- ATP + NH3 + L-Glutamate -> ADP + Phosphate + L-Glutamine + H+ in the mitochondria_0. L-Glutamate:ammonia ligase (ADP-forming) (EC 6.3.1.2), encoded by KAF6266268.1 or KAF8057884.1 or KAF8063662.1 or KAF6261552.1 or EC187923.1.
- 2-Oxoglutarate + L-Aspartate <-> L-Glutamate + Oxaloacetate in the mitochondria_0. L-Aspartate:2-oxoglutarate aminotransferase (EC 2.6.1.1), encoded by WOXY01000154.1.
- 2 H2O + NAD + 1-Pyrroline-5-carboxylate <-> NADH + L-Glutamate + H+ in the mitochondria_0. 1 pyrroline 5 carboxylate dehydrogenase m0 (EC 1.5.1.12), encoded by KAF8073062.1 or FNXT01001260.1.
- 2-Oxoglutarate + L-Alanine <-> Pyruvate + L-Glutamate in the peroxisome_0. L-Alanine:2-oxoglutarate aminotransferase (EC 2.6.1.2), encoded by WOXY01000501.1 or WOXY01001032.1.
- L-Alanine + Glyoxalate <-> Pyruvate + Glycine in the peroxisome_0. L-Alanine:glyoxylate aminotransferase (EC 2.6.1.44), encoded by WOXY01000501.1.
- 2-Oxoglutarate + L-Aspartate <-> L-Glutamate + Oxaloacetate in the peroxisome_0. L-Aspartate:2-oxoglutarate aminotransferase (EC 2.6.1.1), encoded by WOXY01000154.1.
- L-Alanine + Glyoxalate <-> Pyruvate + Glycine in the stroma_0. L-Alanine:glyoxylate aminotransferase (EC 2.6.1.44), encoded by WOXY01000501.1.
- 2-Oxoglutarate + L-Alanine <-> Pyruvate + L-Glutamate in the stroma_0. L-Alanine:2-oxoglutarate aminotransferase (EC 2.6.1.2), encoded by WOXY01001032.1 or WOXY01000501.1.
- NAD + 2 L-Glutamate <-> NADH + 2-Oxoglutarate + L-Glutamine + H+ in the stroma_0. L-glutamate:NAD+ oxidoreductase (transaminating) (EC 1.4.1.14), encoded by WOXY01002545.1 or WOXY01001345.1 or WOXY01002655.1.
- 2-Oxoglutarate + L-Aspartate <-> L-Glutamate + Oxaloacetate in the stroma_0. L-Aspartate:2-oxoglutarate aminotransferase (EC 2.6.1.1), encoded by WOXY01000154.1.
- ATP + NH3 + L-Glutamate -> ADP + Phosphate + L-Glutamine + H+ in the stroma_0. L-Glutamate:ammonia ligase (ADP-forming) (EC 6.3.1.2), encoded by KAF6266268.1 or KAF8057884.1 or KAF8063662.1 or KAF6261552.1 or EC187923.1.
- ATP + L-Aspartate + Citrulline -> PPi + AMP + 2 H+ + L-Argininosuccinate in the stroma_0. L-Citrulline:L-aspartate ligase (AMP-forming) (EC 6.3.4.5), encoded by WOXY01000916.1 or WOXY01000762.1.
- L-Argininosuccinate <-> L-Arginine + Fumarate in the stroma_0. 2 Nomega L argininosuccinate arginine lyase fumarate forming d0 (EC 4.3.2.1), encoded by WOXY01000764.1 or WOXY01000173.1.
- H2O + NADP + L-Glutamate <-> NADPH + NH3 + 2-Oxoglutarate + H+ in the cytosol_0. L-Glutamate:NADP+ oxidoreductase (deaminating) (EC 1.4.1.3, 1.4.1.4), encoded by KAF8056868.1 or KAF6263223.1 or KAF6258524.1 or EC186722.1.
- 2-Oxoglutarate + L-Alanine <-> Pyruvate + L-Glutamate in the cytosol_0. L-Alanine:2-oxoglutarate aminotransferase (EC 2.6.1.2), encoded by WOXY01001032.1 or WOXY01000501.1.
- ATP + NH3 + L-Glutamate -> ADP + Phosphate + L-Glutamine + H+ in the cytosol_0. L-Glutamate:ammonia ligase (ADP-forming) (EC 6.3.1.2), encoded by KAF6266268.1 or KAF8057884.1 or KAF8063662.1 or KAF6261552.1 or EC187923.1.
- H2O + L-Glutamine -> NH3 + L-Glutamate in the cytosol_0. L-Glutamine amidohydrolase (EC 3.5.1.2, 3.5.1.38, 6.3.5.4), encoded by WOXY01001330.1.
- 2-Oxoglutarate + L-Aspartate <-> L-Glutamate + Oxaloacetate in the cytosol_0. L-Aspartate:2-oxoglutarate aminotransferase (EC 2.6.1.1), encoded by WOXY01000154.1.
- H2O + ATP + L-Aspartate + L-Glutamine -> PPi + AMP + L-Glutamate + 2 H+ + L-Asparagine in the cytosol_0. L-aspartate:L-glutamine amido-ligase (AMP-forming) (EC 6.3.5.4), encoded by KAF6266364.1 or KAF8057918.1.